Metabolic pathways - Xylella fastidiosa Hib4 (part 5 of 5)
KEGG pathway xfh01100
Organism: Xylella fastidiosa Hib4 (Prokaryotes > Bacteria > other Gammaproteobacteria > Xylella)
The steps and any description are KEGG's general ones. This genome's genes are matched to them by orthology.

Further reactions:
- meso-2,6-Diaminoheptanedioate <=> UDP-N-acetylmuramoyl-L-alanyl-gamma-D-glutamyl-meso-2,6-diaminopimelate. ATP + UDP-N-acetylmuramoyl-L-alanyl-D-glutamate + meso-2,6-Diaminoheptanedioate <=> ADP + Orthophosphate + UDP-N-acetylmuramoyl-L-alanyl-gamma-D-glutamyl-meso-2,6-diaminopimelate (R02788, EC 6.3.2.13). Catalysed by UDP-N-acetylmuramoyl-L-alanyl-D-glutamate--2,6-diaminopimelate ligase: XFHB_11305.
- UDP-N-acetylmuramoyl-L-alanyl-gamma-D-glutamyl-meso-2,6-diaminopimelate <=> UDP-N-acetylmuramoyl-L-alanyl-D-glutamyl-6-carboxy-L-lysyl-D-alanyl-D-alanine. ATP + UDP-N-acetylmuramoyl-L-alanyl-gamma-D-glutamyl-meso-2,6-diaminopimelate + D-Alanyl-D-alanine <=> ADP + Orthophosphate + UDP-N-acetylmuramoyl-L-alanyl-D-glutamyl-6-carboxy-L-lysyl-D-alanyl-D-alanine (R04617, EC 6.3.2.10). Catalysed by UDP-N-acetylmuramoyl-tripeptide--D-alanyl-D-alanine ligase: XFHB_11300.
- UDP-N-acetylmuramoyl-L-alanyl-D-glutamyl-6-carboxy-L-lysyl-D-alanyl-D-alanine <=> Undecaprenyl-diphospho-N-acetylmuramoyl-L-alanyl-D-glutamyl-meso-2,6-diaminopimeloyl-D-alanyl-D-alanine. UDP-N-acetylmuramoyl-L-alanyl-D-glutamyl-6-carboxy-L-lysyl-D-alanyl-D-alanine + di-trans,poly-cis-Undecaprenyl phosphate <=> UMP + Undecaprenyl-diphospho-N-acetylmuramoyl-L-alanyl-D-glutamyl-meso-2,6-diaminopimeloyl-D-alanyl-D-alanine (R05630, EC 2.7.8.13). Catalysed by phospho-N-acetylmuramoyl-pentapeptide-transferase: XFHB_11295.
- Undecaprenyl-diphospho-N-acetylmuramoyl-L-alanyl-D-glutamyl-meso-2,6-diaminopimeloyl-D-alanyl-D-alanine <=> Undecaprenyl-diphospho-N-acetylmuramoyl-(N-acetylglucosamine)-L-alanyl-D-glutamyl-meso-2,6-diaminopimeloyl-D-alanyl-D-alanine. Undecaprenyl-diphospho-N-acetylmuramoyl-L-alanyl-D-glutamyl-meso-2,6-diaminopimeloyl-D-alanyl-D-alanine + UDP-N-acetyl-alpha-D-glucosamine <=> Undecaprenyl-diphospho-N-acetylmuramoyl-(N-acetylglucosamine)-L-alanyl-D-glutamyl-meso-2,6-diaminopimeloyl-D-alanyl-D-alanine + UDP (R05032, EC 2.4.1.227). Catalysed by UDP-N-acetylglucosamine--N-acetylmuramyl-(pentapeptide) pyrophosphoryl-undecaprenol N-acetylglucosamine transferase: murG (XFHB_11285).
- UDP-glucose <=> D-Glucose 1-phosphate. UDP-glucose + H2O <=> UMP + D-Glucose 1-phosphate (R00287, EC 3.6.1.9). Catalysed by nucleoside triphosphate diphosphatase: mazG.
- Cellulose <=> Cellobiose. Cellulose + H2O <=> Cellulose + Cellobiose (R02886, EC 3.2.1.91). Catalysed by cellulose 1,4-beta-cellobiosidase: XFHB_09335.
- Cellobiose <=> D-Glucose. Cellobiose + H2O <=> 2 D-Glucose (R00306, EC 3.2.1.21). Catalysed by beta-glucosidase: XFHB_01785, XFHB_11105.
- Cellulose <=> Cellodextrin. Cellulose + H2O <=> Cellulose + Cellodextrin (R11307, EC 3.2.1.4). Catalysed by endoglucanase: XFHB_11215, XFHB_12560.
- Cellodextrin <=> Cellobiose. Cellodextrin + (n-2) H2O <=> (n-2) D-Glucose + Cellobiose (R02887, EC 3.2.1.21). Catalysed by beta-glucosidase: XFHB_01785, XFHB_11105.
- Cellodextrin <=> Cellobiose (R11308, EC 3.2.1.4, 3.2.1.91). Catalysed by endoglucanase: XFHB_11215, XFHB_12560; cellulose 1,4-beta-cellobiosidase: XFHB_09335.
- beta-D-Glucoside <=> D-Glucose. beta-D-Glucoside + H2O <=> D-Glucose + ROH (R03527, EC 3.2.1.21). Catalysed by beta-glucosidase: XFHB_01785, XFHB_11105.
- O-Succinyl-L-homoserine <=> 2-Oxobutanoate. O-Succinyl-L-homoserine + H2O <=> 2-Oxobutanoate + Succinate + Ammonia (R00999, EC 2.5.1.48). Catalysed by cystathionine gamma-synthase: XFHB_11030.
- O-Succinyl-L-homoserine <=> L-Homocysteine. O-Succinyl-L-homoserine + Hydrogen sulfide <=> L-Homocysteine + Succinate (R01288, EC 2.5.1.48). Catalysed by cystathionine gamma-synthase: XFHB_11030.
- 3-Hydroxyanthranilate <=> Cinnavalininate. 2 3-Hydroxyanthranilate + 4 Oxygen <=> Cinnavalininate + 2 Superoxide + 2 Hydrogen peroxide + 2 H+ (R02670, EC 1.11.1.21). Catalysed by catalase-peroxidase: katG.
- Nicotinate D-ribonucleotide <=> Nicotinate. Nicotinate D-ribonucleotide + Diphosphate + ADP + Orthophosphate <=> Nicotinate + 5-Phospho-alpha-D-ribose 1-diphosphate + ATP + H2O + H+ (R01724, EC 6.3.4.21). Catalysed by nicotinate phosphoribosyltransferase: pncB (XFHB_10070).
- Nicotinate D-ribonucleotide <=> Deamino-NAD+. Deamino-NAD+ + H2O <=> AMP + Nicotinate D-ribonucleotide (R03004, EC 3.6.1.9). Catalysed by nucleoside triphosphate diphosphatase: mazG.
- Nicotinate D-ribonucleotide <=> Nicotinate D-ribonucleoside. Nicotinate D-ribonucleotide + H2O <=> Nicotinate D-ribonucleoside + Orthophosphate (R03346, EC 3.1.3.5). Catalysed by 5'-nucleotidase: XFHB_04790; 5'/3'-nucleotidase: surE.
- NAD+ <=> NADP+. ATP + NAD+ <=> ADP + NADP+ (R00104, EC 2.7.1.23). Catalysed by NAD+ kinase: ppnK (XFHB_04785).
- dGDP <=> dGTP. dGTP + Pyruvate <=> dGDP + Phosphoenolpyruvate (R01858, EC 2.7.1.40). Catalysed by pyruvate kinase: pyk.
- dGDP <=> dGMP. ATP + dGMP <=> ADP + dGDP (R02090, EC 2.7.4.8). Catalysed by guanylate kinase: gmk.
- dCDP <=> dCMP. ATP + dCMP <=> ADP + dCDP (R01665, EC 2.7.4.25). Catalysed by CMP/dCMP kinase: XFHB_02955.
- Ascorbate <=> Dehydroascorbate. Oxygen + 2 Ascorbate <=> 2 Dehydroascorbate + 2 H2O (R00068, EC 1.10.3.3). Catalysed by L-ascorbate oxidase: XFHB_12445.
- L-Alanine <=> D-Alanine (R00401, EC 5.1.1.1). Catalysed by alanine racemase: alr (XFHB_11075).
- Indole <=> L-Tryptophan. L-Serine + Indole <=> L-Tryptophan + H2O (R00674, EC 4.2.1.20). Catalysed by tryptophan synthase alpha chain: XFHB_08900; tryptophan synthase beta chain: XFHB_08905.
- Pyridoxal phosphate <=> Pyridoxamine phosphate. Pyridoxamine phosphate + H2O + Oxygen <=> Pyridoxal phosphate + Ammonia + Hydrogen peroxide (R00277, EC 1.4.3.5). Catalysed by pyridoxamine 5'-phosphate oxidase: pdxH.
- D-Gluconic acid <=> D-Glucono-1,5-lactone. D-Glucono-1,5-lactone + H2O <=> D-Gluconic acid (R01519, EC 3.1.1.17). Catalysed by gluconolactonase: XFHB_09230.
- O-Phospho-L-serine <=> L-Cysteine. O-Phospho-L-serine + Hydrogen sulfide <=> L-Cysteine + Orthophosphate (R07274, EC 2.5.1.47). Catalysed by cysteine synthase: XFHB_00510, XFHB_11165.
- dTTP <=> dTMP. dTTP + H2O <=> dTMP + Diphosphate (R11323, EC 3.6.1.9). Catalysed by nucleoside triphosphate diphosphatase: mazG.
- dTMP <=> Thymine. dTMP + H2O <=> Thymine + 2-Deoxy-D-ribose 1-phosphate (R12956, EC 3.2.2.10). Catalysed by pyrimidine/purine-5'-nucleotide nucleosidase: XFHB_01910.
- Thymidine <=> dTMP. dTMP + H2O <=> Thymidine + Orthophosphate (R01569, EC 3.1.3.5). Catalysed by 5'-nucleotidase: XFHB_04790; 5'/3'-nucleotidase: surE.
- 7,8-Diaminononanoate <=> 8-Amino-7-(carboxyamino)nonanoate. 7,8-Diaminononanoate + CO2 <=> 8-Amino-7-(carboxyamino)nonanoate (R12933, EC 6.3.3.3). Catalysed by dethiobiotin synthetase: bioD.
- Biotin <=> Biotinyl-5'-AMP. ATP + Biotin <=> Diphosphate + Biotinyl-5'-AMP (R01074, EC 6.3.4.15). Catalysed by BirA family transcriptional regulator, biotin operon repressor / biotin---[acetyl-CoA-carboxylase] ligase: birA (XFHB_06345), birA (XFHB_07030).
- Biotinyl-5'-AMP <=> Holo-[carboxylase]. Biotinyl-5'-AMP + Apo-[carboxylase] <=> AMP + Holo-[carboxylase] (R05145, EC 6.3.4.15). Catalysed by BirA family transcriptional regulator, biotin operon repressor / biotin---[acetyl-CoA-carboxylase] ligase: birA.
- HCO3- <=> CO2. HCO3- + H+ <=> CO2 + H2O (R10092, EC 4.2.1.1). Catalysed by carbonic anhydrase: XFHB_10970.
- S-Adenosyl-L-homocysteine <=> S-Inosyl-L-homocysteine. S-Adenosyl-L-homocysteine + H2O <=> S-Inosyl-L-homocysteine + Ammonia (R00193, EC 3.5.4.28). Catalysed by 5-methylthioadenosine/S-adenosylhomocysteine deaminase: XFHB_02800.
- 7,8-Dihydrobiopterin <=> Biopterin. 7,8-Dihydrobiopterin + NADP+ <=> Biopterin + NADPH + H+ (R12644, EC 1.5.1.33). Catalysed by pteridine reductase: XFHB_04160.
- Tetrahydrobiopterin <=> Biopterin. Tetrahydrobiopterin + 2 NADP+ <=> Biopterin + 2 NADPH + 2 H+ (R01812, EC 1.5.1.33). Catalysed by pteridine reductase: XFHB_04160.
- 4a-Hydroxytetrahydrobiopterin <=> Dihydrobiopterin. 4a-Hydroxytetrahydrobiopterin <=> Dihydrobiopterin + H2O (R04734, EC 4.2.1.96). Catalysed by 4a-hydroxytetrahydrobiopterin dehydratase: XFHB_12160.
- Tetrahydrobiopterin <=> 7,8-Dihydrobiopterin. Tetrahydrobiopterin + NADP+ <=> 7,8-Dihydrobiopterin + NADPH + H+ (R11765, EC 1.5.1.3, 1.5.1.33). Catalysed by dihydrofolate reductase: XFHB_03420; pteridine reductase: XFHB_04160.
- Naringenin <=> Naringenin 7-O-beta-D-glucoside. Naringenin 7-O-beta-D-glucoside + H2O <=> Naringenin + beta-D-Glucose (R13081, EC 3.2.1.21). Catalysed by beta-glucosidase: XFHB_01785, XFHB_11105.
- (S)-4-Hydroxymandelonitrile <=> Dhurrin. Dhurrin + H2O <=> (S)-4-Hydroxymandelonitrile + beta-D-Glucose (R10035, EC 3.2.1.21). Catalysed by beta-glucosidase: XFHB_01785, XFHB_11105.
- Propanoate <=> Propanoyl-CoA. ATP + Propanoate + CoA <=> AMP + Diphosphate + Propanoyl-CoA (R00925, EC 6.2.1.1). Catalysed by acetyl-CoA synthetase: acs.
- D-Tagatose 6-phosphate <=> D-Tagatose 1,6-bisphosphate. D-Tagatose 6-phosphate + ATP <=> D-Tagatose 1,6-bisphosphate + ADP (R03236, EC 2.7.1.11). Catalysed by ATP-dependent phosphofructokinase / diphosphate-dependent phosphofructokinase: XFHB_01125.
- myo-Inositol 4-phosphate <=> myo-Inositol. myo-Inositol 4-phosphate + H2O <=> myo-Inositol + Orthophosphate (R01186, EC 3.1.3.25). Catalysed by myo-inositol-1(or 4)-monophosphatase: XFHB_02780.
- N-Carbamoylputrescine <=> Putrescine. N-Carbamoylputrescine + H2O <=> Putrescine + CO2 + Ammonia (R01152, EC 3.5.1.53). Catalysed by N-carbamoylputrescine amidase: XFHB_02940.
- 3'-Phosphoadenylyl sulfate <=> Adenylyl sulfate. 3'-Phosphoadenylyl sulfate + H2O <=> Adenylyl sulfate + Orthophosphate (R00508, EC 3.1.3.7). Catalysed by 3'(2'), 5'-bisphosphate nucleotidase: cysQ (XFHB_00770).
- sn-Glycerol 3-phosphate <=> Glycerone phosphate. sn-Glycerol 3-phosphate + NAD+ <=> Glycerone phosphate + NADH + H+ (R00842, EC 1.1.1.94). Catalysed by glycerol-3-phosphate dehydrogenase (NAD(P)+): XFHB_06310.
- sn-Glycerol 3-phosphate <=> Glycerone phosphate. sn-Glycerol 3-phosphate + NADP+ <=> Glycerone phosphate + NADPH + H+ (R00844, EC 1.1.1.94). Catalysed by glycerol-3-phosphate dehydrogenase (NAD(P)+): XFHB_06310.
- sn-Glycerol 3-phosphate <=> Glycerol. ATP + Glycerol <=> ADP + sn-Glycerol 3-phosphate (R00847, EC 2.7.1.30). Catalysed by glycerol kinase: glpK (XFHB_08750).
- sn-Glycerol 3-phosphate <=> Glycerone phosphate. sn-Glycerol 3-phosphate + FAD <=> Glycerone phosphate + FADH2 (R00848, EC 1.1.5.3). Catalysed by glycerol-3-phosphate dehydrogenase: glpD (XFHB_08740).
- 1,2-Diacyl-sn-glycerol <=> Phosphatidate. ATP + 1,2-Diacyl-sn-glycerol <=> ADP + Phosphatidate (R02240, EC 2.7.1.107). Catalysed by diacylglycerol kinase (ATP): XFHB_03405.
- N-Acetyl-D-glucosamine 6-phosphate <=> D-Glucosamine 6-phosphate. N-Acetyl-D-glucosamine 6-phosphate + H2O <=> D-Glucosamine 6-phosphate + Acetate (R02059, EC 3.5.1.25). Catalysed by N-acetylglucosamine-6-phosphate deacetylase: nagA (XFHB_04200).
- 3-(Methylthio)propanoate <=> 1,2-Dihydroxy-5-(methylthio)pent-1-en-3-one. 1,2-Dihydroxy-5-(methylthio)pent-1-en-3-one + Oxygen <=> 3-(Methylthio)propanoate + Formate + CO (R07363, EC 1.13.11.53). Catalysed by 1,2-dihydroxy-3-keto-5-methylthiopentene dioxygenase: XFHB_08510.
- Globotriaosylceramide <=> Globoside. H2O + Globoside <=> N-Acetyl-D-galactosamine + Globotriaosylceramide (R05963, EC 3.2.1.52). Catalysed by hexosaminidase: XFHB_11095.
- GM3 <=> GM2. GM2 + H2O <=> GM3 + N-Acetyl-D-galactosamine (R06004, EC 3.2.1.52). Catalysed by hexosaminidase: XFHB_11095.
- Pectate <=> D-Galacturonate. Pectate + H2O <=> D-Galacturonate + Pectate (R01982, EC 3.2.1.15). Catalysed by polygalacturonase: XFHB_02820.
- CDP-diacylglycerol <=> Phosphatidylglycerophosphate. CDP-diacylglycerol + sn-Glycerol 3-phosphate <=> CMP + Phosphatidylglycerophosphate (R01801, EC 2.7.8.5). Catalysed by CDP-diacylglycerol---glycerol-3-phosphate 3-phosphatidyltransferase: pgsA (XFHB_03510).
- Cardiolipin <=> Phosphatidylglycerol. 2 Phosphatidylglycerol <=> Cardiolipin + Glycerol (R07390, EC 2.7.8.-). Catalysed by cardiolipin synthase A/B: cls (XFHB_09590).
- D-Glucose 6-phosphate <=> D-Glucose. ATP + D-Glucose <=> ADP + D-Glucose 6-phosphate (R00299, EC 2.7.1.2). Catalysed by glucokinase: XFHB_04175, XFHB_10190.
- D-Glucose 6-phosphate <=> D-Fructose 6-phosphate (R00771, EC 5.3.1.9). Catalysed by glucose-6-phosphate isomerase: pgi.
- Lactosylceramide sulfate <=> Gangliotriaosylceramide-II3 sulfate. Gangliotriaosylceramide-II3 sulfate + H2O <=> Lactosylceramide sulfate + N-Acetyl-D-galactosamine (R12963, EC 3.2.1.52). Catalysed by hexosaminidase: XFHB_11095.
- Glutathione <=> Cys-Gly. Glutathione + H2O <=> Cys-Gly + L-Glutamate (R00494, EC 3.4.19.13). Catalysed by gamma-glutamyltranspeptidase / glutathione hydrolase: ggt (XFHB_10505).
- Cys-Gly <=> Glycine + L-Cysteine. Cys-Gly + H2O <=> L-Cysteine + Glycine (R00899, EC 3.4.11.1). Catalysed by leucyl aminopeptidase: XFHB_00550, XFHB_01150.
- Glutathione <=> (5-L-Glutamyl)-L-amino acid. Glutathione + L-Amino acid <=> Cys-Gly + (5-L-Glutamyl)-L-amino acid (R01262, EC 2.3.2.2). Catalysed by gamma-glutamyltranspeptidase / glutathione hydrolase: ggt.
- Glutathione <=> R-S-Glutathione. RX + Glutathione <=> Halide + R-S-Glutathione (R03522, EC 2.5.1.18). Catalysed by glutathione S-transferase: XFHB_09585.
- R-S-Glutathione <=> R-S-Cysteinylglycine. R-S-Glutathione + H2O <=> R-S-Cysteinylglycine + L-Glutamate (R03916, EC 2.3.2.2). Catalysed by gamma-glutamyltranspeptidase / glutathione hydrolase: ggt.
- R-S-Cysteinylglycine <=> S-Substituted L-cysteine. R-S-Cysteinylglycine + H2O <=> S-Substituted L-cysteine + Glycine (R04951, EC 3.4.11.1). Catalysed by leucyl aminopeptidase: XFHB_00550, XFHB_01150.
- Glutathione disulfide <=> Glutathione. Hydrogen peroxide + 2 Glutathione <=> Glutathione disulfide + 2 H2O (R00274, EC 1.11.1.9). Catalysed by glutathione peroxidase: XFHB_05870, XFHB_07350, XFHB_07885.
- Nitroalkane <=> Nitrite. Ethylnitronate + Oxygen + Reduced FMN <=> Acetaldehyde + Nitrite + FMN + H2O (R00025, EC 1.13.12.16). Catalysed by nitronate monooxygenase: XFHB_00475.
- Peptide <=> L-Proline. Peptide + H2O <=> L-Proline + Peptide (R00135, EC 3.4.11.5). Catalysed by proline iminopeptidase: pip (XFHB_04405).
- 4-Hydroxy-2-oxoglutarate <=> Glyoxylate. 4-Hydroxy-2-oxoglutarate <=> Pyruvate + Glyoxylate (R00470, EC 4.1.3.42). Catalysed by 2-dehydro-3-deoxyphosphogluconate aldolase / (4S)-4-hydroxy-2-oxoglutarate aldolase: XFHB_10205.
- L-Asparagine <=> L-Aspartate. L-Asparagine + H2O <=> L-Aspartate + Ammonia (R00485, EC 3.5.1.1). Catalysed by L-asparaginase: XFHB_10080.
- L-Asparagine <=> L-Aspartate. ATP + L-Aspartate + L-Glutamine + H2O <=> AMP + Diphosphate + L-Asparagine + L-Glutamate (R00578, EC 6.3.5.4). Catalysed by asparagine synthase (glutamine-hydrolysing): asnB (XFHB_00465).
- ITP <=> IMP. ITP + H2O <=> IMP + Diphosphate (R00720, EC 3.6.1.66). Catalysed by XTP/dITP diphosphohydrolase: rdgB; nucleoside triphosphate diphosphatase: mazG.
- ITP <=> IDP. ATP + IDP <=> ADP + ITP (R00722, EC 2.7.4.6). Catalysed by nucleoside-diphosphate kinase: ndk.
- Ethanol <=> Acetaldehyde. Ethanol + NADP+ <=> Acetaldehyde + NADPH + H+ (R00746, EC 1.1.1.2). Catalysed by alcohol dehydrogenase (NADP+): XFHB_03200, XFHB_06545, XFHB_06605, XFHB_09910.
- D-Ribose <=> D-Ribose 5-phosphate. ATP + D-Ribose <=> ADP + D-Ribose 5-phosphate (R01051, EC 2.7.1.15). Catalysed by ribokinase: XFHB_01500.
- ADP-ribose <=> D-Ribose 5-phosphate. ADP-ribose + H2O <=> AMP + D-Ribose 5-phosphate (R01054, EC 3.6.1.13, 3.6.1.-). Catalysed by ADP-ribose diphosphatase: XFHB_05360; ADP compounds hydrolase: nudE (XFHB_00775).
- 2-Oxosuccinamate <=> Oxaloacetate. 2-Oxosuccinamate + H2O <=> Oxaloacetate + Ammonia (R00348, EC 3.5.1.3). Catalysed by omega-amidase: XFHB_02880.
- Deoxycytidine <=> dCMP. dCMP + H2O <=> Deoxycytidine + Orthophosphate (R01664, EC 3.1.3.5). Catalysed by 5'-nucleotidase: XFHB_04790; 5'/3'-nucleotidase: surE.
- Pyridoxal <=> Pyridoxine. Pyridoxine + NADP+ <=> Pyridoxal + NADPH + H+ (R01708, EC 1.1.1.65). Catalysed by pyridoxine 4-dehydrogenase: XFHB_06525.
- Pyridoxal <=> Pyridoxamine. Pyridoxamine + H2O + Oxygen <=> Pyridoxal + Ammonia + Hydrogen peroxide (R01710, EC 1.4.3.5). Catalysed by pyridoxamine 5'-phosphate oxidase: pdxH.
- Pyridoxal <=> Pyridoxine. Pyridoxine + Oxygen <=> Pyridoxal + Hydrogen peroxide (R01711, EC 1.4.3.5). Catalysed by pyridoxamine 5'-phosphate oxidase: pdxH.
- (R)-S-Lactoylglutathione <=> (R)-Lactate. (R)-S-Lactoylglutathione + H2O <=> Glutathione + (R)-Lactate (R01736, EC 3.1.2.6). Catalysed by hydroxyacylglutathione hydrolase: gloB (XFHB_08285).
- O-Acetyl-L-homoserine <=> L-Homoserine. Acetyl-CoA + L-Homoserine <=> CoA + O-Acetyl-L-homoserine (R01776, EC 2.3.1.31). Catalysed by homoserine O-acetyltransferase/O-succinyltransferase: XFHB_02825, XFHB_11035.
- O-Acetyl-L-homoserine <=> L-Homocysteine. O-Acetyl-L-homoserine + Thiosulfate + Thioredoxin + H+ <=> L-Homocysteine + Sulfite + Thioredoxin disulfide + Acetate (R02026). Catalysed by cystathionine gamma-synthase: XFHB_11030.
- Nicotinamide-beta-riboside <=> Nicotinamide D-ribonucleotide. Nicotinamide D-ribonucleotide + H2O <=> Nicotinamide-beta-riboside + Orthophosphate (R02323, EC 3.1.3.5). Catalysed by 5'-nucleotidase: XFHB_04790; 5'/3'-nucleotidase: surE.
- Nicotinamide D-ribonucleotide <=> NAD+. NAD+ + H2O <=> AMP + Nicotinamide D-ribonucleotide (R00103, EC 3.6.1.9). Catalysed by nucleoside triphosphate diphosphatase: mazG.
- Nicotinamide D-ribonucleotide <=> NAD+. ATP + Nicotinamide D-ribonucleotide <=> Diphosphate + NAD+ (R00137, EC 2.7.7.18). Catalysed by nicotinate-nucleotide adenylyltransferase: nadD.
- Nicotinamide D-ribonucleotide <=> Nicotinate D-ribonucleotide. Nicotinamide D-ribonucleotide + H2O <=> Nicotinate D-ribonucleotide + Ammonia (R02322, EC 3.5.1.42). Catalysed by nicotinamide-nucleotide amidase: XFHB_00340.
- Deoxyuridine <=> dUMP. dUMP + H2O <=> Deoxyuridine + Orthophosphate (R02102, EC 3.1.3.5). Catalysed by 5'-nucleotidase: XFHB_04790; 5'/3'-nucleotidase: surE.
- (R)-S-Lactoylglutathione <=> Methylglyoxal. (R)-S-Lactoylglutathione <=> Glutathione + Methylglyoxal (R02530, EC 4.4.1.5). Catalysed by lactoylglutathione lyase: gloA (XFHB_03900).
- beta-D-Fructose 6-phosphate <=> alpha-D-Glucose 6-phosphate. alpha-D-Glucose 6-phosphate <=> beta-D-Fructose 6-phosphate (R02740, EC 5.3.1.9). Catalysed by glucose-6-phosphate isomerase: pgi.
- 2-Deoxy-D-ribose 5-phosphate <=> Deoxyribose. 2-Deoxy-D-ribose 5-phosphate + ADP <=> Deoxyribose + ATP (R02750, EC 2.7.1.15). Catalysed by ribokinase: XFHB_01500.
- 3-Oxoacyl-[acyl-carrier protein] <=> (3R)-3-Hydroxyacyl-[acyl-carrier protein]. (3R)-3-Hydroxyacyl-[acyl-carrier protein] + NADP+ <=> 3-Oxoacyl-[acyl-carrier protein] + NADPH + H+ (R02767, EC 1.1.1.100). Catalysed by 3-oxoacyl-[acyl-carrier protein] reductase: fabG.
- (3R)-3-Hydroxyacyl-[acyl-carrier protein] <=> trans-2,3-Dehydroacyl-[acyl-carrier protein]. (3R)-3-Hydroxyacyl-[acyl-carrier protein] <=> trans-2,3-Dehydroacyl-[acyl-carrier protein] + H2O (R10208, EC 4.2.1.59). Catalysed by 3-hydroxyacyl-[acyl-carrier protein] dehydratase / trans-2-decenoyl-[acyl-carrier protein] isomerase: fabA; 3-hydroxyacyl-[acyl-carrier-protein] dehydratase: fabZ.
- UDP-N-acetylmuramoyl-L-alanyl-gamma-D-glutamyl-L-lysine <=> UDPMurNAc(oyl-L-Ala-D-gamma-Glu-L-Lys-D-Ala-D-Ala). ATP + UDP-N-acetylmuramoyl-L-alanyl-gamma-D-glutamyl-L-lysine + D-Alanyl-D-alanine <=> ADP + Orthophosphate + UDPMurNAc(oyl-L-Ala-D-gamma-Glu-L-Lys-D-Ala-D-Ala) (R04573, EC 6.3.2.10). Catalysed by UDP-N-acetylmuramoyl-tripeptide--D-alanyl-D-alanine ligase: XFHB_11300.
- UDPMurNAc(oyl-L-Ala-D-gamma-Glu-L-Lys-D-Ala-D-Ala) <=> MurAc(oyl-L-Ala-D-gamma-Glu-L-Lys-D-Ala-D-Ala)-diphospho-undecaprenol. UDPMurNAc(oyl-L-Ala-D-gamma-Glu-L-Lys-D-Ala-D-Ala) + di-trans,poly-cis-Undecaprenyl phosphate <=> UMP + MurAc(oyl-L-Ala-D-gamma-Glu-L-Lys-D-Ala-D-Ala)-diphospho-undecaprenol (R05629, EC 2.7.8.13). Catalysed by phospho-N-acetylmuramoyl-pentapeptide-transferase: XFHB_11295.
- MurAc(oyl-L-Ala-D-gamma-Glu-L-Lys-D-Ala-D-Ala)-diphospho-undecaprenol <=> Undecaprenyl-diphospho-N-acetylmuramoyl-(N-acetylglucosamine)-L-alanyl-gamma-D-glutamyl-L-lysyl-D-alanyl-D-alanine. MurAc(oyl-L-Ala-D-gamma-Glu-L-Lys-D-Ala-D-Ala)-diphospho-undecaprenol + UDP-N-acetyl-alpha-D-glucosamine <=> Undecaprenyl-diphospho-N-acetylmuramoyl-(N-acetylglucosamine)-L-alanyl-gamma-D-glutamyl-L-lysyl-D-alanyl-D-alanine + UDP (R05662, EC 2.4.1.227). Catalysed by UDP-N-acetylglucosamine--N-acetylmuramyl-(pentapeptide) pyrophosphoryl-undecaprenol N-acetylglucosamine transferase: murG.
- XTP <=> Xanthosine 5'-phosphate. XTP + H2O <=> Xanthosine 5'-phosphate + Diphosphate (R02720, EC 3.6.1.66). Catalysed by XTP/dITP diphosphohydrolase: rdgB.
- Tropine <=> Tropinone. Tropine + NADP+ <=> Tropinone + NADPH + H+ (R02832, EC 1.1.1.206). Catalysed by tropinone reductase I: XFHB_10800.
- Pantetheine <=> Pantetheine 4'-phosphate. ATP + Pantetheine <=> ADP + Pantetheine 4'-phosphate (R02971, EC 2.7.1.33). Catalysed by type III pantothenate kinase: XFHB_06350, XFHB_07025.
- UDP-N-acetylmuramoyl-L-alanine <=> UDP-N-acetylmuramate. ATP + UDP-N-acetylmuramate + L-Alanine <=> ADP + Orthophosphate + UDP-N-acetylmuramoyl-L-alanine (R03193, EC 6.3.2.8). Catalysed by UDP-N-acetylmuramate--alanine ligase: murC (XFHB_11280).
- O-Acetyl-L-homoserine <=> L-Cystathionine. O-Acetyl-L-homoserine + L-Cysteine <=> L-Cystathionine + Acetate (R03217, EC 2.5.1.48). Catalysed by cystathionine gamma-synthase: XFHB_11030.
- 2-Carboxy-2,5-dihydro-5-oxofuran-2-acetate <=> 2-Oxo-2,3-dihydrofuran-5-acetate. 2-Carboxy-2,5-dihydro-5-oxofuran-2-acetate <=> 2-Oxo-2,3-dihydrofuran-5-acetate + CO2 (R03470, EC 4.1.1.44). Catalysed by 4-carboxymuconolactone decarboxylase: XFHB_06885.
- 3'-AMP <=> Adenosine. 3'-AMP + H2O <=> Adenosine + Orthophosphate (R01562, EC 3.1.3.6). Catalysed by 5'/3'-nucleotidase: surE.
- 3'-UMP <=> Uridine. 3'-UMP + H2O <=> Uridine + Orthophosphate (R01877, EC 3.1.3.6). Catalysed by 5'/3'-nucleotidase: surE.
- Carbamate <=> Carbamoyl phosphate. ATP + Carbamate <=> ADP + Carbamoyl phosphate (R01395, EC 6.3.5.5). Catalysed by carbamoyl-phosphate synthase large subunit: carB; carbamoyl-phosphate synthase small subunit: carA.
- L-Selenocysteine <=> L-Alanine + Hydrogen selenide. L-Selenocysteine + Reduced acceptor <=> Hydrogen selenide + L-Alanine + Acceptor (R03599, EC 4.4.1.16). Catalysed by cysteine desulfurase / selenocysteine lyase: XFHB_04235.
- Glutaminyl-tRNA <=> L-Glutamine. ATP + L-Glutamine + tRNA(Gln) <=> AMP + Diphosphate + Glutaminyl-tRNA (R03652, EC 6.1.1.18). Catalysed by glutaminyl-tRNA synthetase: XFHB_09050.
- Phylloquinone <=> Phylloquinol. Phylloquinone + NADH + H+ <=> Phylloquinol + NAD+ (R03816, EC 1.6.5.2). Catalysed by NAD(P)H dehydrogenase (quinone): XFHB_06540, XFHB_09920, XFHB_10075; NAD(P)H dehydrogenase (quinone): XFHB_01005, XFHB_06715.
- 3'-CMP <=> Cytidine. 3'-CMP + H2O <=> Cytidine + Orthophosphate (R02370, EC 3.1.3.6). Catalysed by 5'/3'-nucleotidase: surE.
- Globoside <=> alpha-D-Galactosyl-(1->4)-beta-D-galactosyl-(1->4)-beta-D-glucosyl-(1<->1)-ceramide. alpha-D-Galactosyl-(1->4)-beta-D-galactosyl-(1->4)-beta-D-glucosyl-(1<->1)-ceramide + N-Acetyl-D-galactosamine <=> Globoside + H2O (R04184, EC 3.2.1.52). Catalysed by hexosaminidase: XFHB_11095.
- N-Acetyl-D-galactosaminyl-(N-acetylneuraminyl)-D-galactosyl-D-glucosylceramide <=> GM3. N-Acetyl-D-galactosaminyl-(N-acetylneuraminyl)-D-galactosyl-D-glucosylceramide + H2O <=> GM3 + N-Acetyl-D-galactosamine (R04586, EC 3.2.1.52). Catalysed by hexosaminidase: XFHB_11095.
- L-Selenocysteine <=> L-Selenocystathionine. O-Phosphorylhomoserine + L-Selenocysteine <=> L-Selenocystathionine + Orthophosphate (R04944, EC 2.5.1.48). Catalysed by cystathionine gamma-synthase: XFHB_11030.
- Selenohomocysteine <=> L-Selenomethionine. Selenohomocysteine + 5-Methyltetrahydropteroyltri-L-glutamate <=> L-Selenomethionine + Tetrahydropteroyltri-L-glutamate (R09365, EC 2.1.1.14). Catalysed by 5-methyltetrahydropteroyltriglutamate--homocysteine methyltransferase: metE.
- L-Selenomethionine <=> Selenomethionyl-tRNA(Met). ATP + L-Selenomethionine + tRNA(Met) <=> AMP + Diphosphate + Selenomethionyl-tRNA(Met) (R04773, EC 6.1.1.10). Catalysed by methionyl-tRNA synthetase: metG (XFHB_02245).
- L-Selenocysteine <=> L-Selenocystathionine. O-Succinyl-L-homoserine + L-Selenocysteine <=> L-Selenocystathionine + Succinate (R04946, EC 2.5.1.48). Catalysed by cystathionine gamma-synthase: XFHB_11030.
- GA2 <=> Lactosylceramide. GA2 + H2O <=> Lactosylceramide + N-Acetyl-D-galactosamine (R03492, EC 3.2.1.52). Catalysed by hexosaminidase: XFHB_11095.
- Guanosine 3'-phosphate <=> Guanosine. Guanosine 3'-phosphate + H2O <=> Guanosine + Orthophosphate (R02148, EC 3.1.3.6). Catalysed by 5'/3'-nucleotidase: surE.
- Linamarin <=> Acetone cyanohydrin. Linamarin + H2O <=> Acetone cyanohydrin + beta-D-Glucose (R10040, EC 3.2.1.21). Catalysed by beta-glucosidase: XFHB_01785, XFHB_11105.
- Propan-2-ol <=> Acetone. Acetone + NADPH + H+ <=> Propan-2-ol + NADP+ (R01550, EC 1.1.1.80). Catalysed by isopropanol dehydrogenase (NADP+): XFHB_06515.
- (S)-2-Aminobutanoate <=> 2-Oxobutanoate. (S)-2-Aminobutanoate + 2-Oxoglutarate <=> 2-Oxobutanoate + L-Glutamate (R10991, EC 2.6.1.42). Catalysed by branched-chain amino acid aminotransferase: XFHB_05395.
- (S)-2-Aminobutanoate <=> gamma-L-Glutamyl-L-2-aminobutyrate. ATP + L-Glutamate + (S)-2-Aminobutanoate <=> ADP + Orthophosphate + gamma-L-Glutamyl-L-2-aminobutyrate (R10993, EC 6.3.2.2). Catalysed by glutamate---cysteine ligase: XFHB_04045.
- gamma-L-Glutamyl-L-2-aminobutyrate <=> Ophthalmate. ATP + gamma-L-Glutamyl-L-2-aminobutyrate + Glycine <=> ADP + Orthophosphate + Ophthalmate (R10994, EC 6.3.2.3). Catalysed by glutathione synthase: gshB.
- H. pylori KDO2-lipid IVA <=> Stearoyl-KDO2-lipid IVA. Octadecanoyl-[acyl-carrier protein] + H. pylori KDO2-lipid IVA <=> Stearoyl-KDO2-lipid IVA + Acyl-carrier protein (R12193, EC 2.3.1.-). Catalysed by Kdo2-lipid IVA lauroyltransferase/acyltransferase: XFHB_00410, XFHB_09015.
- UDP-N-acetylmuramoyl-L-alanine <=> UDP-N-acetyl-alpha-D-muramoyl-L-alanyl-L-glutamate. ATP + UDP-N-acetylmuramoyl-L-alanine + L-Glutamate <=> ADP + Orthophosphate + UDP-N-acetyl-alpha-D-muramoyl-L-alanyl-L-glutamate (R12272, EC 6.3.2.53). Catalysed by UDP-N-acetylmuramoyl-L-alanine---L-glutamate ligase: murD (XFHB_09980).
- UDP-N-acetyl-alpha-D-muramoyl-L-alanyl-L-glutamate <=> UDP-N-acetylmuramoyl-L-alanyl-D-glutamate. ATP + UDP-N-acetyl-alpha-D-muramoyl-L-alanyl-L-glutamate + H2O <=> AMP + Diphosphate + UDP-N-acetylmuramoyl-L-alanyl-D-glutamate (R12271, EC 5.1.1.23). Catalysed by UDP-N-acetyl-alpha-D-muramoyl-L-alanyl-L-glutamate epimerase: XFHB_09985.
- Daidzin <=> Daidzein. Daidzin + H2O <=> Daidzein + beta-D-Glucose (R13051, EC 3.2.1.21). Catalysed by beta-glucosidase: XFHB_01785, XFHB_11105.
- Acyl-[acyl-carrier protein] + Malonyl-[acyl-carrier protein] <=> 3-Oxoacyl-[acyl-carrier protein] + CO2 + Acyl-carrier protein (R02768, EC 2.3.1.179, 2.3.1.41). Catalysed by 3-oxoacyl-[acyl-carrier-protein] synthase I: XFHB_07220, XFHB_07755; 3-oxoacyl-[acyl-carrier-protein] synthase II: fabF.

Other genes on the map:
- petA (XFHB_10825): ubiquinol-cytochrome C reductase [K00411; EC 7.1.1.8]
- atpB (XFHB_09850): F-type H+-transporting ATPase subunit a [K02108]
- atpE (XFHB_09855): F-type H+-transporting ATPase subunit c [K02110]
- XFHB_09870: ATP F0F1 synthase subunit alpha [K02111; EC 7.1.2.2, 7.2.2.1]
- atpD (XFHB_09880): ATP synthase F0F1 subunit beta [K02112; EC 7.1.2.2, 7.2.2.1]
- atpG (XFHB_09875): F-type H+-transporting ATPase subunit gamma [K02115]
- cyoD (XFHB_03860): cytochrome o ubiquinol oxidase subunit IV [K02300]
- XFHB_05415: polymerase [K02847; EC 2.4.99.26]
- XFHB_11310: cell division protein [K03587; EC 3.4.16.4]
- mtgA (XFHB_06455): peptidoglycan transglycosylase [K03814; EC 2.4.99.28]
- mrcB (XFHB_10950): penicillin-binding protein [K05365; EC 2.4.99.28, 3.4.16.4]
- XFHB_01510: peptidase [K05366; EC 2.4.99.28, 3.4.16.4]
- pbpC (XFHB_08625): penicillin-binding protein [K05367; EC 2.4.99.28]
- mrdA (XFHB_09160): penicillin-binding protein [K05515; EC 3.4.16.4]
- XFHB_08600: D-alanyl-D-alanine carboxypeptidase [K07258; EC 3.4.16.4]
- XFHB_07310: penicillin-binding protein [K07259; EC 3.4.16.4, 3.4.21.-]
- XFHB_07845: penicillin-binding protein [K07259; EC 3.4.16.4, 3.4.21.-]

Modules complete in this genome:
- Valine/isoleucine biosynthesis, pyruvate => valine / 2-oxobutanoate => isoleucine (M00019)
- Shikimate pathway, phosphoenolpyruvate + erythrose-4P => chorismate (M00022)
- Tryptophan biosynthesis, chorismate => tryptophan (M00023)
- Phenylalanine biosynthesis, chorismate => phenylpyruvate => phenylalanine (M00024)
- Tyrosine biosynthesis, chorismate => HPP => tyrosine (M00025)
- Tetrahydrofolate biosynthesis, GTP => THF (M00126)
- Histidine biosynthesis, PRPP => histidine (M00026)
- Ornithine biosynthesis, glutamate => ornithine (M00028)
- Methionine degradation (M00035)
- De novo purine biosynthesis, PRPP + glutamine => IMP (M00048)
- Adenine ribonucleotide biosynthesis, IMP => ADP,ATP (M00049)
- Guanine ribonucleotide biosynthesis, IMP => GDP,GTP (M00050)
- Pyrimidine ribonucleotide biosynthesis, UMP => UDP/UTP,CDP/CTP (M00052)
- Deoxyribonucleotide biosynthesis, ADP/GDP/CDP/UDP => dATP/dGTP/dCTP/dUTP (M00053)
- Methionine salvage pathway (M00034)
- beta-Oxidation, acyl-CoA synthesis (M00086)
- CMP-KDO biosynthesis, ribulose-5P => CMP-KDO (M00063)
- NADH:quinone oxidoreductase, prokaryotes (M00144)
- Succinate dehydrogenase, prokaryotes (M00149)
- Citrate cycle, first carbon oxidation, oxaloacetate => 2-oxoglutarate (M00010)
- Citrate cycle, second carbon oxidation, 2-oxoglutarate => oxaloacetate (M00011)
- Glycolysis, core module involving three-carbon compounds (M00002)
- PRPP biosynthesis, ribose-5P => PRPP (M00005)
- Glycolysis (Embden-Meyerhof pathway), glucose => pyruvate (M00001)
- NAD biosynthesis, aspartate => quinolinate => NAD (M00115)
- Glutathione biosynthesis, glutamate => glutathione (M00118)
- Entner-Doudoroff pathway, glucose-6P => glyceraldehyde-3P + pyruvate (M00008)
- Citrate cycle (TCA cycle, Krebs cycle) (M00009)
- Proline biosynthesis, glutamate => proline (M00015)
- Lysine biosynthesis, succinyl-DAP pathway, aspartate => lysine (M00016)
- Threonine biosynthesis, aspartate => homoserine => threonine (M00018)
- Coenzyme A biosynthesis, pantothenate => CoA (M00120)
- Heme biosynthesis, plants and bacteria, glutamate => heme (M00121)
- Biotin biosynthesis, pimeloyl-ACP/CoA => biotin (M00123)
- Assimilatory sulfate reduction, sulfate => H2S (M00176)
- Cytochrome bc1 complex respiratory unit (M00151)
- UDP-Glc biosynthesis, Glc => UDP-Glc (M00549)
- Isoleucine biosynthesis, threonine => 2-oxobutanoate => isoleucine (M00570)
- F-type ATPase, prokaryotes and chloroplasts (M00157)
- Leucine biosynthesis, 2-oxoisovalerate => 2-oxoisocaproate (M00432)
- Fatty acid biosynthesis, elongation (M00083)
- Pyruvate oxidation, pyruvate => acetyl-CoA (M00307)
- Phosphatidylethanolamine (PE) biosynthesis, PA => PS => PE (M00093)
- Siroheme biosynthesis, glutamyl-tRNA => siroheme (M00846)
- Arginine biosynthesis, glutamate => acetylcitrulline => arginine (M00845)
- Lipoic acid biosynthesis, plants and bacteria, octanoyl-ACP => dihydrolipoyl-E2/H (M00881)
- Pyrimidine deoxyribonucleotide biosynthesis, UDP => dTTP (M00938)
- UDP-GlcNAc biosynthesis, prokaryotes, Fru-6P => UDP-GlcNAc (M00909)
- UDP-MurNAc biosynthesis, Fru-6P => UDP-MurNAc (M00995)
- PreQ1 biosynthesis, GTP => 7-Aminomethyl-7-deazaguanine (M00988)
- UDP-GlcA/GalA biosynthesis, UDP-Glc => UDP-GlcA => UDP-GalA (M00999)
- UDP-MurNAc biosynthesis, anhMurNAc => UDP-MurNAc (M00996)
- GDP-Man biosynthesis, Fru-6P => GDP-Man (M01000)
- GDP-6-deoxy-Tal biosynthesis, GDP-Man => GDP-6-deoxy-Tal (M01019)

Related pathways:
- Glycolysis / Gluconeogenesis; Citrate cycle (TCA cycle); Pentose phosphate pathway; Pentose and glucuronate interconversions; Fructose and mannose metabolism; Galactose metabolism; Ascorbate and aldarate metabolism; Fatty acid biosynthesis; Ubiquinone and other terpenoid-quinone biosynthesis; Oxidative phosphorylation; Arginine biosynthesis; Purine metabolism; Pyrimidine metabolism; Alanine, aspartate and glutamate metabolism; Glycine, serine and threonine metabolism; Monobactam biosynthesis; Cysteine and methionine metabolism; Valine, leucine and isoleucine degradation; Valine, leucine and isoleucine biosynthesis; Lysine biosynthesis; Lysine degradation; Arginine and proline metabolism; Carbapenem biosynthesis; Histidine metabolism; Tyrosine metabolism; Phenylalanine metabolism; Benzoate degradation; Tryptophan metabolism; Phenylalanine, tyrosine and tryptophan biosynthesis; Novobiocin biosynthesis; beta-Alanine metabolism; Taurine and hypotaurine metabolism; Selenocompound metabolism; Cyanoamino acid metabolism; D-Amino acid metabolism; Glutathione metabolism; Starch and sucrose metabolism; Other glycan degradation; Amino sugar and nucleotide sugar metabolism; Streptomycin biosynthesis; Polyketide sugar unit biosynthesis; Acarbose and validamycin biosynthesis; Lipopolysaccharide biosynthesis; Biosynthesis of various nucleotide sugars; Exopolysaccharide biosynthesis; Peptidoglycan biosynthesis; Teichoic acid biosynthesis; Glycerolipid metabolism; Inositol phosphate metabolism; Glycerophospholipid metabolism; Sphingolipid metabolism; Pyruvate metabolism; Glyoxylate and dicarboxylate metabolism; Nitrotoluene degradation; Propanoate metabolism; Butanoate metabolism; C5-Branched dibasic acid metabolism; One carbon pool by folate; Methane metabolism; Carbon fixation by Calvin cycle; Other carbon fixation pathways; Thiamine metabolism; Riboflavin metabolism; Vitamin B6 metabolism; Nicotinate and nicotinamide metabolism; Pantothenate and CoA biosynthesis; Biotin metabolism; Lipoic acid metabolism; Folate biosynthesis; Porphyrin metabolism; Terpenoid backbone biosynthesis; Limonene degradation; Nitrogen metabolism; Sulfur metabolism; Caprolactam degradation; Degradation of flavonoids; Biosynthesis of various plant secondary metabolites
